SRR22360822_bin.23 (ParkinsonLab/Chicken_microbiome): L-glutamate degradation II
Organism: an organism or community that the file does not name
7 reactions and 1 gene.

reaction | equation | compartment | EC | gene rule | PMID
rxn00260_c0: L-Aspartate:2-oxoglutarate aminotransferase | 2-Oxoglutarate + L-Aspartate <=> L-Glutamate + Oxaloacetate | cytosol | 2.6.1.1 | k141_61894_5162_6283 | -
rxn00493_c0: L-Phenylalanine:2-oxoglutarate aminotransferase | 2-Oxoglutarate + L-Phenylalanine <=> L-Glutamate + Phenylpyruvate | cytosol | 2.6.1.1, 2.6.1.57, 2.6.1.27 | k141_61894_5162_6283 | -
rxn00527_c0: L-Tyrosine:2-oxoglutarate aminotransferase | 2-Oxoglutarate + L-Tyrosine <=> L-Glutamate + p-hydroxyphenylpyruvate | cytosol | 2.6.1.1 | k141_61894_5162_6283 | -
rxn00647_c0: L-Cysteine:2-oxoglutarate aminotransferase | 2-Oxoglutarate + L-Cysteine <=> L-Glutamate + Mercaptopyruvate | cytosol | 2.6.1.1 | k141_61894_5162_6283 | -
rxn01757_c0: L-Cysteate:2-oxoglutarate aminotransferase | 2-Oxoglutarate + L-Cysteate <=> L-Glutamate + 3-Sulfopyruvate | cytosol | 2.6.1.1 | k141_61894_5162_6283 | -
rxn01906_c0: 3-Sulfino-L-alanine:2-oxoglutarate aminotransferase | 2-Oxoglutarate + 3-Sulfinoalanine <=> L-Glutamate + 3-Sulfinopyruvate | cytosol | 2.6.1.1 | k141_61894_5162_6283 | -
rxn15507_c0: L-erythro-4-Hydroxyglutamate:2-oxoglutarate aminotransferase | 2-Oxoglutarate + (2S,4R)-2-amino-4-hydroxypentanedioate <=> L-Glutamate + (2R)-2-hydroxy-4-oxopentanedioate | cytosol | 2.6.1.1 | k141_61894_5162_6283 | -